Oxidative Phosphorylation in an organism or community that the file does not name
Subsystem of Bacteroides vulgatus ERR1022358 (petemeng/metagenomics-best-practices), a genome-scale metabolic model of an organism or community that the file does not name. It holds 11 reactions and 5 genes.
The model file names no subsystems; reactions are grouped by the subsystem or pathway that their identifiers have in BiGG, VMH, KEGG or MetaCyc, so a group may be only a fragment of its pathway.

1. cytochrome oxidase bd (ubiquinol-8: 2 protons), periplasmatic (CYTBDpp)
   2 H+ [cytosol] + 0.5 O2 [cytosol] + Ubiquinol-8 [cytosol] → H2O [cytosol] + 2 H+ [periplasm] + Ubiquinone-8 [cytosol]

2. hydrogenase (ubiquinone-8: 2 protons), periplasmatic (HYD1pp)
   Hydrogen [cytosol] + 2 H+ [cytosol] + Ubiquinone-8 [cytosol] → 2 H+ [periplasm] + Ubiquinol-8 [cytosol]

3. D-lactate dehydrogenase (LDH_D2), EC 1.1.2.4
   D-lactate + Ubiquinone-8 → Pyruvate + Ubiquinol-8  (cytosol)
   Genes: ERR1022358.contigs.RAST.CDS.2492

4. NADH dehydrogenase (ubiquinone-8 ) (NADH5), EC 1.6.5.3
   H+ + NADH + Ubiquinone-8 → NAD+ + Ubiquinol-8  (cytosol)
   Genes: ERR1022358.contigs.RAST.CDS.717

5. NADH dehydrogenase (demethylmenaquinone-8 & 0 protons) (NADH9), EC 1.6.5.3
   2-Demethylmenaquinone 8 + H+ + NADH → 2-Demethylmenaquinol 8 + NAD+  (cytosol)
   Genes: ERR1022358.contigs.RAST.CDS.717

6. succinate dehyrdogenase (SUCD4), EC 1.3.99.1
   FADH2 + Ubiquinone-8 ⇌ FAD + Ubiquinol-8  (cytosol)
   Genes: ERR1022358.contigs.RAST.CDS.3531 and ERR1022358.contigs.RAST.CDS.3530

7. cytochrome-c oxidase (2 protons) (CYO1b), EC 1.9.3.1
   2 Ferrocytochrome C + 2 H+ + 0.5 O2 → 2 Ferricytochrome c + H2O  (cytosol)
   Genes: ERR1022411.contigs.RAST.CDS.4547

8. cytochrome oxidase bd (menaquinol-8: 2 protons), periplasmatic (CYTBD2pp)
   2 H+ [cytosol] + Menaquinol 8 [cytosol] + 0.5 O2 [cytosol] → H2O [cytosol] + 2 H+ [periplasm] + Menaquinone 8 [cytosol]

9. NADH dehydrogenase (menaquinone-8 & 0 protons) (NADH10), EC 1.6.5.3
   H+ + Menaquinone 8 + NADH → Menaquinol 8 + NAD+  (cytosol)
   Genes: ERR1022358.contigs.RAST.CDS.717

10. fumarate reductase (FRD7), EC 1.3.99.1
   Fumarate + Ubiquinol-8 → Ubiquinone-8 + Succinate  (cytosol)

11. succinate dehydrogenase (irreversible) (SUCDi), EC 1.3.5.2
   Ubiquinone-8 + Succinate → Fumarate + Ubiquinol-8  (cytosol)
   Genes: ERR1022358.contigs.RAST.CDS.3530 or (ERR1022358.contigs.RAST.CDS.3531 and ERR1022358.contigs.RAST.CDS.3530)